O-glycan degradation in Helicobacter pylori Aklavik86
Subsystem of AGORA2 Helicobacter pylori Aklavik86, a genome-scale metabolic model of Helicobacter pylori Aklavik86, version 2.01. It holds 4 reactions and 1 gene.
Reactions are grouped by the subsystem they have in other AGORA2 strains.

1. GD1b synthase (GD1BS)
   CMP-N-acetyl-beta-neuraminate(2-) + ganglioside GM1 <-> CMP + GD1b + H+  (cytoplasm)
   Genes: HPAKL86_RS03480

2. GD2 synthase (GD2S)
   N-Acetyl-D-galactosaminyl-1,4-beta-N-acetylneuraminyl-2,3-alpha-D- galactosyl-1,4-beta-D-glucosylceramide + CMP-N-acetyl-beta-neuraminate(2-) <-> CMP + GD2 + H+  (cytoplasm)
   Genes: HPAKL86_RS03480

3. GQ1 synthase (GQ1S)
   CMP-N-acetyl-beta-neuraminate(2-) + GT1a <-> CMP + GQ1 + H+  (cytoplasm)
   Genes: HPAKL86_RS03480

4. GT1b synthase (GT1BS)
   CMP-N-acetyl-beta-neuraminate(2-) + N-acetylneuraminosyl-D-galactosyl-N-acetyl-D-galactosaminyl-(N-acetylneuraminosyl)-D-galactosyl-D-glucosylceramide dianion <-> CMP + GT1b + H+  (cytoplasm)
   Genes: HPAKL86_RS03480